Cardiolipin Biosynthesis CL(i-15:0/16:0/i-17:0/18:0) (SMP0236068, PW237813)

Organism: Homo sapiens
Category: Metabolite Pathway / Metabolic

Description
Cardiolipin (CL) is an important component of the inner mitochondrial membrane where it constitutes about 20% of the total lipid composition. It is essential for the optimal function of numerous enzymes that are involved in mitochondrial energy metabolism (Wikipedia). Cardiolipin biosynthesis occurs mainly in the mitochondria, but there also exists an alternative synthesis route for CDP-diacylglycerol that takes place in the endoplasmic reticulum. This second route may supplement this pathway. All membrane-localized enzymes are coloured dark green in the image. First, dihydroxyacetone phosphate (or glycerone phosphate) from glycolysis is used by the cytosolic enzyme glycerol-3-phosphate dehydrogenase [NAD(+)] to synthesize sn-glycerol 3-phosphate. Second, the mitochondrial outer membrane enzyme glycerol-3-phosphate acyltransferase esterifies an acyl-group to the sn-1 position of sn-glycerol 3-phosphate to form 1-acyl-sn-glycerol 3-phosphate (lysophosphatidic acid or LPA). Third, the enzyme 1-acyl-sn-glycerol-3-phosphate acyltransferase converts LPA into phosphatidic acid (PA or 1,2-diacyl-sn-glycerol 3-phosphate) by esterifying an acyl-group to the sn-2 position of the glycerol backbone. PA is then transferred to the inner mitochondrial membrane to continue cardiolipin synthesis. Fourth, magnesium-dependent phosphatidate cytidylyltransferase catalyzes the conversion of PA into CDP-diacylglycerol. Fifth, CDP-diacylglycerol--glycerol-3-phosphate 3-phosphatidyltransferase synthesizes phosphatidylglycerophosphate (PGP). Sixth, phosphatidylglycerophosphatase and protein-tyrosine phosphatase dephosphorylates PGP to form phosphatidylglycerol (PG). Last, cardiolipin synthase catalyzes the synthesis of cardiolipin by transferring a phosphatidyl group from a second CDP-diacylglycerol to PG. It requires a divalent metal cation cofactor.

Reactions among these elements
1. Dihydroxyacetone phosphate + NADH => Glycerol 3-phosphate + NAD; enzyme: Glycerol-3-phosphate dehydrogenase [NAD(+)], cytoplasmic (GPD1)
2. Isopentadecanoyl-CoA + Glycerol 3-phosphate => Coenzyme A + LysoPA(i-15:0/0:0); enzyme: Glycerol-3-phosphate acyltransferase

Proteins
Glycerol-3-phosphate dehydrogenase [NAD(+)], cytoplasmic (GPD1, P21695); 1-Acyl-sn-glycerol-3-phosphate acyltransferase epsilon (AGPAT5, Q9NUQ2); Phosphatidate cytidylyltransferase 2 (CDS2, O95674); CDP-diacylglycerol--glycerol-3-phosphate 3-phosphatidyltransferase, mitochondrial (PGS1, Q32NB8); Phosphatidylglycerophosphatase and protein-tyrosine phosphatase 1 (PTPMT1, Q8WUK0); Cardiolipin synthase (CRLS1, Q9UJA2); Glycerol-3-phosphate acyltransferase

Genes in the diagram
GPAM

Metabolites
Coenzyme A; Cytidine monophosphate; Cytidine triphosphate; Dihydroxyacetone phosphate; Glycerol 3-phosphate; Hydrogen Ion; Isopentadecanoyl-CoA; LysoPA(i-15:0/0:0); NAD; NADH; PA(i-15:0/16:0); PG(16:0/16:0); Phosphate; Pyrophosphate; Water

References
PMID 16678169, PMID 21173190, PMID 22409430, PMID 18238778, PMID 16460752, PMID 24549054, PMID 7772607, PMID 14702039, PMID 17974005